# Phenylalanine metabolism - Burkholderia pseudomallei BPC006
KEGG pathway bpq00360
Organism: Burkholderia pseudomallei BPC006 (Prokaryotes > Bacteria > Betaproteobacteria > Burkholderia)
Projected from a reference pathway through KEGG orthologs, so not all of it need apply to this organism.
Only part of this genome's gene assignments is listed here.
Class: Metabolism > Amino acid metabolism

[Reactions]
* trans-Cinnamate => cis-3-(3-Carboxyethenyl)-3,5-cyclohexadiene-1,2-diol. trans-Cinnamate + Oxygen + NADH + H+ <=> cis-3-(3-Carboxyethenyl)-3,5-cyclohexadiene-1,2-diol + NAD+ (R06783, EC 1.14.12.19). Catalysed by 3-phenylpropionate/trans-cinnamate dioxygenase ferredoxin reductase component: BPC006_II1260.
* 4-Hydroxy-2-oxopentanoate => Acetaldehyde. Acetaldehyde + Pyruvate <=> 4-Hydroxy-2-oxopentanoate (R00750, EC 4.1.3.39). Catalysed by 4-hydroxy 2-oxovalerate aldolase: BPC006_II2418.
* Phenylacetyl-CoA => 2-(1,2-Epoxy-1,2-dihydrophenyl)acetyl-CoA. Phenylacetyl-CoA + Oxygen + NADPH + H+ <=> 2-(1,2-Epoxy-1,2-dihydrophenyl)acetyl-CoA + H2O + NADP+ (R09838, EC 1.14.13.149). Catalysed by ring-1,2-phenylacetyl-CoA epoxidase subunit PaaB: BPC006_I3887.
* 5-Carboxy-2-pentenoyl-CoA => (3S)-3-Hydroxyadipyl-CoA. 5-Carboxy-2-pentenoyl-CoA + H2O <=> (3S)-3-Hydroxyadipyl-CoA (R06942, EC 4.2.1.17). Catalysed by enoyl-CoA hydratase: BPC006_I3625.
* Phenylpropanoate => cis-3-(Carboxy-ethyl)-3,5-cyclo-hexadiene-1,2-diol. Phenylpropanoate + Oxygen + NADH + H+ <=> cis-3-(Carboxy-ethyl)-3,5-cyclo-hexadiene-1,2-diol + NAD+ (R06782, EC 1.14.12.19). Catalysed by 3-phenylpropionate/trans-cinnamate dioxygenase ferredoxin reductase component: BPC006_II1260.
* Phenylpyruvate <=> L-Phenylalanine. L-Phenylalanine + 2-Oxoglutarate <=> Phenylpyruvate + L-Glutamate (R00694, EC 2.6.1.57, 2.6.1.9). Catalysed by histidinol-phosphate aminotransferase: BPC006_I3776; aromatic-amino-acid transaminase: BPC006_II0482.
* Phenylpyruvate => 2-Hydroxyphenylacetate. Phenylpyruvate + Oxygen <=> 2-Hydroxyphenylacetate + CO2 (R01372, EC 1.13.11.27). Catalysed by 4-hydroxyphenylpyruvate dioxygenase: BPC006_I3895.
* D-Phenylalanine <=> Phenylpyruvate. D-Phenylalanine + 2-Oxoglutarate <=> Phenylpyruvate + D-Glutamate (R01582, EC 2.6.1.21). Catalysed by D-alanine transaminase: BPC006_I0445.
* 2-Phenylacetamide => Phenylacetic acid. 2-Phenylacetamide + H2O <=> Phenylacetic acid + Ammonia (R02540, EC 3.5.1.4). Catalysed by amidase: BPC006_I1312, BPC006_I3956, BPC006_II1267.
* L-Phenylalanine => 2-Phenylacetamide. L-Phenylalanine + Oxygen <=> 2-Phenylacetamide + CO2 (R00698, EC 1.11.1.21). Catalysed by catalase-peroxidase: BPC006_I3407.
